One subsystem of 1262816.0 (lanl/friendlyNets), a genome-scale metabolic model of Clostridium sp. CAG:510: 4 reactions and 7 genes.
The model file names no subsystems; reactions are grouped by the subsystem or pathway that their identifiers have in BiGG, VMH, KEGG or MetaCyc, so a group may be only a fragment of its pathway.

- (R)-3-Hydroxybutanoyl-CoA <=> Crotonyl-CoA + H2O in the cytosol. (3R)-3-Hydroxybutanoyl-CoA hydro-lyase (EC 4.2.1.55), encoded by CDA68353.1.
- Tartrate => H2O + Oxaloacetate in the cytosol. (R,R)-tartrate hydro-lyase (oxaloacetate-forming) (EC 4.2.1.32), encoded by CDA68241.1 or CDA68240.1.
- 2-Phosphoglycolate + H2O => Phosphate + Glycolate in the cytosol. 2-Phosphoglycolate phosphohydrolase (EC 3.1.3.18), encoded by CDA68576.1 or CDA68924.1 or CDA68371.1.
- O2 + Glycolate => H2O2 + Glyoxalate in the cytosol. Glycolate:oxygen 2-oxidoreductase (EC 1.1.3.15), encoded by CDA67886.1.

Genes: CDA68353.1, CDA68241.1, CDA68240.1, CDA67886.1, CDA68576.1, CDA68924.1, CDA68371.1

Subsystem: Glyoxylate and dicarboxylate metabolism